# Cardiolipin Biosynthesis CL(16:1(9Z)/16:1(9Z)/22:5(4Z,7Z,10Z,13Z,16Z)/22:5(4Z,7Z,10Z,13Z,16Z)) (SMP0027580, PW028457)

Organism: Homo sapiens
Category: Metabolite Pathway / Metabolic

## Summary
Cardiolipin (CL) is an important component of the inner mitochondrial membrane where it constitutes about 20% of the total lipid composition. It is essential for the optimal function of numerous enzymes that are involved in mitochondrial energy metabolism. (Wikipedia) Cardiolipin biosynthesis occurs mainly in the mitochondria, but there also exists an alternative synthesis route for CDP-diacylglycerol that takes place in the endoplasmic reticulum. This second route may supplement this pathway. All membrane-localized enzymes are coloured dark green in the image. First, dihydroxyacetone phosphate (or glycerone phosphate) from glycolysis is used by the cytosolic enzyme glycerol-3-phosphate dehydrogenase [NAD(+)] to synthesize sn-glycerol 3-phosphate. Second, the mitochondrial outer membrane enzyme glycerol-3-phosphate acyltransferase esterifies an acyl-group to the sn-1 position of sn-glycerol 3-phosphate to form 1-acyl-sn-glycerol 3-phosphate (lysophosphatidic acid or LPA). Third, the enzyme 1-acyl-sn-glycerol-3-phosphate acyltransferase converts LPA into phosphatidic acid (PA or 1,2-diacyl-sn-glycerol 3-phosphate) by esterifying an acyl-group to the sn-2 position of the glycerol backbone. PA is then transferred to the inner mitochondrial membrane to continue cardiolipin synthesis. Fourth, magnesium-dependent phosphatidate cytidylyltransferase catalyzes the conversion of PA into CDP-diacylglycerol. Fifth, CDP-diacylglycerol--glycerol-3-phosphate 3-phosphatidyltransferase synthesizes phosphatidylglycerophosphate (PGP). Sixth, phosphatidylglycerophosphatase and protein-tyrosine phosphatase dephosphorylates PGP to form phosphatidylglycerol (PG). Last, cardiolipin synthase catalyzes the synthesis of cardiolipin by transferring a phosphatidyl group from a second CDP-diacylglycerol to PG. It requires a divalent metal cation cofactor.

## Steps
1. NADH + Dihydroxyacetone phosphate + Hydrogen Ion => NAD + Glycerol 3-phosphate; catalysed by Glycerol-3-phosphate dehydrogenase [NAD(+)], cytoplasmic (GPD1)
2. Palmitoleyl-CoA + Glycerol 3-phosphate => Coenzyme A + LPA(16:1(9Z)/0:0); catalysed by Glycerol-3-phosphate acyltransferase 1, mitochondrial (GPAM)
3. LPA(16:1(9Z)/0:0) + Palmitoleyl-CoA => Coenzyme A + PA(16:1(9Z)/16:1(9Z)); catalysed by 1-acyl-sn-glycerol-3-phosphate acyltransferase epsilon (AGPAT5)
4. Cytidine triphosphate + PA(16:1(9Z)/16:1(9Z)) => CDP-DG(16:1(9Z)/16:1(9Z)) + Pyrophosphate; catalysed by Phosphatidate cytidylyltransferase 2 (CDS2); EC 2.7.7.41
5. CDP-DG(16:1(9Z)/16:1(9Z)) + Glycerol 3-phosphate => Cytidine monophosphate + PGP(16:1(9Z)/16:1(9Z)); catalysed by CDP-diacylglycerol--glycerol-3-phosphate 3-phosphatidyltransferase, mitochondrial (PGS1); EC 2.7.8.5
6. PGP(16:1(9Z)/16:1(9Z)) + Water => PG(16:1(9Z)/16:1(9Z)) + Phosphate; catalysed by Phosphatidylglycerophosphatase and protein-tyrosine phosphatase 1 (PTPMT1)
7. PG(16:1(9Z)/16:1(9Z)) + CDP-DG(22:5(4Z,7Z,10Z,13Z,16Z)/22:5(4Z,7Z,10Z,13Z,16Z)) => Cytidine monophosphate + CL(16:1(9Z)/16:1(9Z)/22:5(4Z,7Z,10Z,13Z,16Z)/22:5(4Z,7Z,10Z,13Z,16Z)); catalysed by Cardiolipin synthase (CRLS1)

## Linked pathways
Glycolysis via Dihydroxyacetone phosphate

## Proteins
Phosphatidate cytidylyltransferase 2 (CDS2, O95674); Cardiolipin synthase (CRLS1, Q9UJA2); CDP-diacylglycerol--glycerol-3-phosphate 3-phosphatidyltransferase, mitochondrial (PGS1, Q32NB8); Glycerol-3-phosphate acyltransferase 1, mitochondrial (GPAM, Q9HCL2); Glycerol-3-phosphate dehydrogenase [NAD(+)], cytoplasmic (GPD1, P21695); Phosphatidylglycerophosphatase and protein-tyrosine phosphatase 1 (PTPMT1, Q8WUK0); 1-acyl-sn-glycerol-3-phosphate acyltransferase epsilon (AGPAT5, Q9NUQ2)

## Metabolites
CDP-DG(16:1(9Z)/16:1(9Z)); CDP-DG(22:5(4Z,7Z,10Z,13Z,16Z)/22:5(4Z,7Z,10Z,13Z,16Z)); CL(16:1(9Z)/16:1(9Z)/22:5(4Z,7Z,10Z,13Z,16Z)/22:5(4Z,7Z,10Z,13Z,16Z)); Coenzyme A; Cytidine monophosphate; Cytidine triphosphate; Dihydroxyacetone phosphate; Glycerol 3-phosphate; Hydrogen Ion; LPA(16:1(9Z)/0:0); NAD; NADH; PA(16:1(9Z)/16:1(9Z)); PG(16:1(9Z)/16:1(9Z)); PGP(16:1(9Z)/16:1(9Z)); Palmitoleyl-CoA; Phosphate; Pyrophosphate; Water

## References
PMID 16678169, PMID 21173190, PMID 22409430, PMID 18238778, PMID 16460752, PMID 24549054, PMID 7772607, PMID 14702039, PMID 17974005